Cardiolipin Biosynthesis CL(a-13:0/i-22:0/i-13:0/i-22:0)[rac] (PW512281)

Organism: Homo sapiens
Category: Metabolic

Reactions among these elements
1. Dihydroxyacetone phosphate + NADH => Glycerol 3-phosphate + NAD; catalyst: Glycerol-3-phosphate dehydrogenase [NAD(+)], cytoplasmic (GPD1)
2. Anteisotridecanoyl-CoA + Glycerol 3-phosphate => Coenzyme A + LysoPA(a-13:0/0:0); catalyst: Glycerol-3-phosphate acyltransferase (GPAM)
3. LysoPA(a-13:0/0:0) + Isodocosanoyl-CoA => PA(a-13:0/i-22:0) + Coenzyme A; catalyst: 1-Acyl-sn-glycerol-3-phosphate acyltransferase epsilon (AGPAT5)
4. Cytidine triphosphate + PA(a-13:0/i-22:0) => Pyrophosphate + CDP-DG(a-13:0/i-22:0); catalyst: Phosphatidate cytidylyltransferase 2 (CDS2)
5. CDP-DG(a-13:0/i-22:0) + Glycerol 3-phosphate => PGP(a-13:0/i-22:0) + Cytidine monophosphate; catalyst: CDP-diacylglycerol--glycerol-3-phosphate 3-phosphatidyltransferase, mitochondrial (PGS1)

Proteins
Glycerol-3-phosphate dehydrogenase [NAD(+)], cytoplasmic (GPD1, P21695); 1-Acyl-sn-glycerol-3-phosphate acyltransferase epsilon (AGPAT5, Q9NUQ2); Phosphatidate cytidylyltransferase 2 (CDS2, O95674); CDP-diacylglycerol--glycerol-3-phosphate 3-phosphatidyltransferase, mitochondrial (PGS1, Q32NB8); Phosphatidylglycerophosphatase and protein-tyrosine phosphatase 1 (PTPMT1, Q8WUK0); Cardiolipin synthase (CRLS1, Q9UJA2); Glycerol-3-phosphate acyltransferase

Genes in the diagram
GPAM

Metabolites
Anteisotridecanoyl-CoA; CDP-DG(a-13:0/i-22:0); CDP-DG(i-13:0/i-22:0); Coenzyme A; Cytidine monophosphate; Cytidine triphosphate; Dihydroxyacetone phosphate; Glycerol 3-phosphate; Hydrogen Ion; Isodocosanoyl-CoA; LysoPA(a-13:0/0:0); NAD; NADH; PA(a-13:0/i-22:0); PG(16:0/16:0); PGP(a-13:0/i-22:0); Phosphate; Pyrophosphate; Water

Summary
Cardiolipin (CL) is an important component of the inner mitochondrial membrane where it constitutes about 20% of the total lipid composition. It is essential for the optimal function of numerous enzymes that are involved in mitochondrial energy metabolism (Wikipedia). Cardiolipin biosynthesis occurs mainly in the mitochondria, but there also exists an alternative synthesis route for CDP-diacylglycerol that takes place in the endoplasmic reticulum. This second route may supplement this pathway. All membrane-localized enzymes are coloured dark green in the image. First, dihydroxyacetone phosphate (or glycerone phosphate) from glycolysis is used by the cytosolic enzyme glycerol-3-phosphate dehydrogenase [NAD(+)] to synthesize sn-glycerol 3-phosphate. Second, the mitochondrial outer membrane enzyme glycerol-3-phosphate acyltransferase esterifies an acyl-group to the sn-1 position of sn-glycerol 3-phosphate to form 1-acyl-sn-glycerol 3-phosphate (lysophosphatidic acid or LPA). Third, the enzyme 1-acyl-sn-glycerol-3-phosphate acyltransferase converts LPA into phosphatidic acid (PA or 1,2-diacyl-sn-glycerol 3-phosphate) by esterifying an acyl-group to the sn-2 position of the glycerol backbone. PA is then transferred to the inner mitochondrial membrane to continue cardiolipin synthesis. Fourth, magnesium-dependent phosphatidate cytidylyltransferase catalyzes the conversion of PA into CDP-diacylglycerol. Fifth, CDP-diacylglycerol--glycerol-3-phosphate 3-phosphatidyltransferase synthesizes phosphatidylglycerophosphate (PGP). Sixth, phosphatidylglycerophosphatase and protein-tyrosine phosphatase dephosphorylates PGP to form phosphatidylglycerol (PG). Last, cardiolipin synthase catalyzes the synthesis of cardiolipin by transferring a phosphatidyl group from a second CDP-diacylglycerol to PG. It requires a divalent metal cation cofactor.

References
PMID 16678169, PMID 21173190, PMID 22409430, PMID 18238778